AGORA2 Staphylococcus aureus subsp aureus JKD6159: CoA synthesis
Organism: Staphylococcus aureus subsp aureus JKD6159
11 reactions and 10 genes.

reaction | equation | compartment | EC | gene rule | PMID
ACPS1: acyl-carrier protein synthase | apoprotein + CoA → acyl carrier protein + H+ + adenosine 3,5-bismonophosphate(4-) | cytosol | 2.7.8.7 | SAA6159_RS10715 | -
MOHMT: 3-methyl-2-oxobutanoate hydroxymethyltransferase | 3-methyl-2-oxobutanoate + H2O + 5,10-Methylenetetrahydrofolate → 2-Dehydropantoate + 5,6,7,8-Tetrahydrofolate | cytosol | 2.1.2.11 | 869816.3.2627.peg | -
DPR: 2-dehydropantoate 2-reductase | 2-Dehydropantoate + H+ + NADPH → NADP+ + (R)-Pantoate | cytosol | 1.1.1.169 | 869816.3.2464.peg or 869816.3.2628.peg | -
PANTS: pantothenate synthase | beta-alanine + ATP + (R)-Pantoate → AMP + H+ + (R)-Pantothenate + Diphosphate | cytosol | 6.3.2.1 | 869816.3.2626.peg | -
PNTK: Pantothenate Kinase | ATP + (R)-Pantothenate → D-4-Phosphopantothenate + ADP + H+ | cytosol | 2.7.1.33 | 869816.3.2143_8.peg | -
PPNCL3: Phosphopantothenate-Cysteine Ligase | D-4-Phosphopantothenate + ATP + L-cysteine → N-((R)-4-Phosphopantothenoyl)-L-cysteine + AMP + H+ + Diphosphate | cytosol | 6.3.2.-, 6.3.2.5 | SAA6159_RS05675 | -
PPCDC: Phosphopantothenoylcysteine Decarboxylase | N-((R)-4-Phosphopantothenoyl)-L-cysteine + H+ → CO2 + Pantetheine 4-phosphate | cytosol | 4.1.1.36 | 869816.3.1125.peg | -
PTPAT: Phosphopantetheine Adenylyltransferase (Ec 2.7.7.3) | ATP + H+ + Pantetheine 4-phosphate → Dephospho-CoA + Diphosphate | cytosol | - | 869816.3.1032_15.peg | -
DPCOAK: Dephospho Coenzyme A Kinase | ATP + Dephospho-CoA → ADP + CoA + H+ | cytosol | 2.7.1.24 | 869816.3.1695_12.peg | -
r0578: ATP:Pantothenate 4-Phosphotransferase | ATP + pantetheine ⇌ ADP + H+ + Pantetheine 4-phosphate | cytosol | 2.7.1.33 | 869816.3.2143_8.peg | -
r0671: (R)-4-Phosphopantothenate:L-Cysteine Ligase Ec:6.3.2.5 | D-4-Phosphopantothenate + CTP + L-cysteine → N-((R)-4-Phosphopantothenoyl)-L-cysteine + CMP + H+ + Diphosphate | cytosol | 6.3.2.5 | 869816.3.1125.peg | -

Genes: SAA6159_RS10715, 869816.3.1695_12.peg, 869816.3.2464.peg, 869816.3.2628.peg, 869816.3.2627.peg, 869816.3.2626.peg, 869816.3.2143_8.peg, 869816.3.1125.peg, SAA6159_RS05675, 869816.3.1032_15.peg